A KEGG organism pathway
Organism: Bacillus thuringiensis HD-789 (Prokaryotes > Bacteria > Bacilli > Bacillus)
Projected from a reference pathway through KEGG orthologs, so not all of it need apply to this organism.

Reaction sequence 1:
(1) L-Valine <=> 3-Methyl-2-oxobutanoic acid. L-Valine + 2-Oxoglutarate <=> 3-Methyl-2-oxobutanoic acid + L-Glutamate (R01214, EC 2.6.1.42). Catalysed by branched-chain amino acid aminotransferase: BTF1_04685, BTF1_06635.
(2) 3-Methyl-2-oxobutanoic acid => 2-Dehydropantoate. 5,10-Methylenetetrahydrofolate + 3-Methyl-2-oxobutanoic acid + H2O <=> Tetrahydrofolate + 2-Dehydropantoate (R01226, EC 2.1.2.11). Catalysed by 3-methyl-2-oxobutanoate hydroxymethyltransferase: panB (BTF1_05400).
(3) 2-Dehydropantoate <=> (R)-Pantoate. (R)-Pantoate + NADP+ <=> 2-Dehydropantoate + NADPH + H+ (R02472, EC 1.1.1.169). Catalysed by 2-dehydropantoate 2-reductase: BTF1_17900, BTF1_06765.
(4) New starting compound: L-Aspartate => beta-Alanine. L-Aspartate <=> beta-Alanine + CO2 (R00489, EC 4.1.1.11). Catalysed by aspartate 1-decarboxylase: BTF1_05410.
(5) (R)-Pantoate + beta-Alanine => Pantothenate. ATP + (R)-Pantoate + beta-Alanine <=> AMP + Diphosphate + Pantothenate (R02473, EC 6.3.2.1). Catalysed by pantoate--beta-alanine ligase: panC (BTF1_05405).

Reaction sequence 2:
(1) Pantothenate => D-4'-Phosphopantothenate. ATP + Pantothenate <=> ADP + D-4'-Phosphopantothenate (R03018, EC 2.7.1.33). Catalysed by type III pantothenate kinase: BTF1_26355; type II pantothenate kinase: BTF1_12030.
(2) D-4'-Phosphopantothenate => (R)-4'-Phosphopantothenoyl-L-cysteine. CTP + D-4'-Phosphopantothenate + L-Cysteine <=> CMP + Diphosphate + (R)-4'-Phosphopantothenoyl-L-cysteine (R04231, EC 6.3.2.5). Catalysed by phosphopantothenoylcysteine decarboxylase / phosphopantothenate---cysteine ligase: BTF1_17640.
(3) (R)-4'-Phosphopantothenoyl-L-cysteine => Pantetheine 4'-phosphate. (R)-4'-Phosphopantothenoyl-L-cysteine <=> Pantetheine 4'-phosphate + CO2 (R03269, EC 4.1.1.36). Catalysed by phosphopantothenoylcysteine decarboxylase / phosphopantothenate---cysteine ligase: BTF1_17640.
(4) Pantetheine 4'-phosphate <=> Dephospho-CoA. ATP + Pantetheine 4'-phosphate <=> Diphosphate + Dephospho-CoA (R03035, EC 2.7.7.3). Catalysed by pantetheine-phosphate adenylyltransferase: coaD (BTF1_17945).
(5) Dephospho-CoA => CoA. ATP + Dephospho-CoA <=> ADP + CoA (R00130, EC 2.7.1.24). Catalysed by dephospho-CoA kinase: coaE (BTF1_21460).

Further reactions:
* 3-Aminopropanal => beta-Alanine. 3-Aminopropanal + NAD+ + H2O <=> beta-Alanine + NADH + H+ (R00904, EC 1.2.1.3). Catalysed by aldehyde dehydrogenase (NAD+): BTF1_04130, BTF1_11690, BTF1_15525.
* CoA + Apo-[acyl-carrier protein] => Acyl-carrier protein + Adenosine 3',5'-bisphosphate. CoA + Apo-[acyl-carrier protein] <=> Adenosine 3',5'-bisphosphate + Acyl-carrier protein (R01625, EC 2.7.8.7, 2.7.8.-). Catalysed by holo-[acyl-carrier protein] synthase: acpS (BTF1_27190); 4'-phosphopantetheinyl transferase: BTF1_09630, BTF1_09060.
* Pyruvate => (S)-2-Acetolactate. (S)-2-Acetolactate + CO2 <=> 2 Pyruvate (R00226, EC 2.2.1.6). Catalysed by acetolactate synthase I/II/III large subunit: BTF1_04690, BTF1_01965, BTF1_06640; acetolactate synthase I/III small subunit: ilvH (BTF1_04695), BTF1_06645.
* (S)-2-Acetolactate => (R)-2,3-Dihydroxy-3-methylbutanoate. (R)-2,3-Dihydroxy-3-methylbutanoate + NADP+ <=> (S)-2-Acetolactate + NADPH + H+ (R04439, EC 1.1.1.86). Catalysed by ketol-acid reductoisomerase: BTF1_04700, BTF1_06650.
* (R)-2,3-Dihydroxy-3-methylbutanoate => 3-Methyl-2-oxobutanoic acid. (R)-2,3-Dihydroxy-3-methylbutanoate <=> 3-Methyl-2-oxobutanoic acid + H2O (R04441, EC 4.2.1.9). Catalysed by dihydroxy-acid dehydratase: BTF1_06655.
* Pantetheine => Pantetheine 4'-phosphate. ATP + Pantetheine <=> ADP + Pantetheine 4'-phosphate (R02971, EC 2.7.1.33). Catalysed by type III pantothenate kinase: BTF1_26355; type II pantothenate kinase: BTF1_12030.
* N-((R)-Pantothenoyl)-L-cysteine => (R)-4'-Phosphopantothenoyl-L-cysteine. ATP + N-((R)-Pantothenoyl)-L-cysteine <=> ADP + (R)-4'-Phosphopantothenoyl-L-cysteine (R04391, EC 2.7.1.33). Catalysed by type III pantothenate kinase: BTF1_26355; type II pantothenate kinase: BTF1_12030.

The pathway described above: Pantothenate and CoA biosynthesis - Bacillus thuringiensis HD-789
KEGG pathway btn00770
Class: Metabolism > Metabolism of cofactors and vitamins

Modules complete in this genome:
* Valine/isoleucine biosynthesis, pyruvate => valine / 2-oxobutanoate => isoleucine (M00019)
* Pantothenate biosynthesis, valine/L-aspartate => pantothenate (M00119)
* Coenzyme A biosynthesis, pantothenate => CoA (M00120)
